Core_model_1_0_0_alpha (Subasree514/Flux_Simulations): valinebiosynthesis
Organism: an organism or community that the file does not name
3 reactions.

- H+ + 2 Pyruvate → 2-ACETO-LACTATE + CARBON-DIOXIDE in the plastid. ACETOLACTSYN-RXN:Acetolactate synthase (EC 2.2.1.6), no gene assigned.
- 2-ACETO-LACTATE + H+ + NADPH → NADP + DIOH_ISOVALERATE in the plastid. ACETOLACTREDUCTOISOM-RXN:Ketol-acid reductoisomerase (EC 1.1.1.86), no gene assigned.
- DIOH_ISOVALERATE → 2-KETO-ISOVALERATE + H2O in the plastid. DIHYDROXYISOVALDEHYDRAT-RXN:Dihydroxy-acid dehydratase (EC 4.2.1.9), no gene assigned.